Fatty Acid Biosynthesis FASII in Ehrlichia ruminantium str. Gardel
Subsystem of Ehrlichia_ruminantium_str._Gardel_SEED_model (yw595/SEED), a genome-scale metabolic model of Ehrlichia ruminantium str. Gardel. It holds 32 reactions and 9 genes.

reaction | equation | compartment | EC | gene rule | PMID
(3R)-3-Hydroxydecanoyl-[acyl-carrier-protein]:NADP+ oxidoreductase | NADP + (R)-3-Hydroxydecanoyl-[acyl-carrier protein] <-> NADPH + H+ + 3-oxodecanoyl-acp | cytosol | 1.1.1.100 | peg.666 | -
(3R)-3-Hydroxybutanoyl-[acyl-carrier-protein] hydro-lyase | (R)-3-Hydroxyoctanoyl-[acyl-carrier protein] <-> H2O + (2E)-Octenoyl-[acp] | cytosol | 2.3.1.85 | peg.280 | -
Octanoyl-[acyl-carrier protein]:malonyl-CoA | NADH + H+ + (2E)-Octenoyl-[acp] -> NAD + Octanoyl-ACP | cytosol | 1.3.1.9 | peg.407 | -
Octanoyl-[acyl-carrier protein]:malonyl-[acyl-carrier-protein] | H+ + Octanoyl-ACP + Malonyl-acyl-carrierprotein- -> CO2 + 3-oxodecanoyl-acp + ACP | cytosol | 2.3.1.41 | peg.359 and peg.53 | -
acetyl-CoA:[acyl-carrier-protein] S-acetyltransferase | Acetyl-CoA + ACP <-> CoA + Acetyl-ACP | cytosol | 2.3.1.180 | peg.359 and peg.53 | -
Acyl-[acyl-carrier-protein]:malonyl-[acyl-carrier-protein] | H+ + Malonyl-acyl-carrierprotein- + Acetyl-ACP -> CO2 + Acetoacetyl-ACP + ACP | cytosol | 2.3.1.41 | peg.359 and peg.53 | -
(3R)-3-Hydroxybutanoyl-[acyl-carrier protein]:NADP+ oxidoreductase | NADP + (R)-3-Hydroxybutanoyl-[acyl-carrier protein] <-> NADPH + H+ + Acetoacetyl-ACP | cytosol | 1.1.1.100 | peg.666 | -
malonyl-ACP:[acyl-carrier-protein] transferase | Malonyl-CoA + ACP <-> CoA + Malonyl-acyl-carrierprotein- | cytosol | 2.3.1.39 | peg.795 | -
Tetradecanoyl-[acyl-carrier protein]:malonyl-[acyl-carrier-protein] | H+ + Myristoyl-ACP + Malonyl-acyl-carrierprotein- -> CO2 + 3-oxohexadecanoyl-acp + ACP | cytosol | 2.3.1.41 | peg.359 and peg.53 | -
(3R)-3-Hydroxypalmitoyl-[acyl-carrier-protein]:NADP+ oxidoreductase | NADP + R-3-hydroxypalmitoyl-acyl-carrierprotein- <-> NADPH + H+ + 3-oxohexadecanoyl-acp | cytosol | 1.1.1.100 | peg.666 | -
hexanoyl-[acyl-carrier protein]:malonyl-[acyl-carrier-protein] | H+ + Hexanoyl-ACP + Malonyl-acyl-carrierprotein- -> CO2 + 3-oxooctanoyl-acp + ACP | cytosol | 2.3.1.41 | peg.359 and peg.53 | -
(3R)-3-Hydroxyoctanoyl-[acyl-carrier-protein]:NADP+ oxidoreductase | NADP + (R)-3-Hydroxyoctanoyl-[acyl-carrier protein] <-> NADPH + H+ + 3-oxooctanoyl-acp | cytosol | 1.1.1.100 | peg.666 | -
dodecanoyl-[acyl-carrier-protein]:malonyl-[acyl-carrier-protein] | H+ + Dodecanoyl-ACP + Malonyl-acyl-carrierprotein- -> CO2 + 3-oxotetradecanoyl-acp + ACP | cytosol | 2.3.1.41 | peg.359 and peg.53 | -
(3R)-3-Hydroxytetradecanoyl-[acyl-carrier-protein]:NADP+ | NADP + HMA <-> NADPH + H+ + 3-oxotetradecanoyl-acp | cytosol | 1.1.1.100 | peg.666 | -
Decanoyl-[acyl-carrier protein]:malonyl-[acyl-carrier-protein] | H+ + Decanoyl-ACP + Malonyl-acyl-carrierprotein- -> CO2 + 3-oxododecanoyl-acp + ACP | cytosol | 2.3.1.41 | peg.359 and peg.53 | -
(3R)-3-Hydroxydodecanoyl-[acyl-carrier-protein]:NADP+ oxidoreductase | NADP + D-3-Hydroxydodecanoyl-[acp] <-> NADPH + H+ + 3-oxododecanoyl-acp | cytosol | 1.1.1.100 | peg.666 | -
butyryl-[acyl-carrier protein]:malonyl-[acyl-carrier-protein] | H+ + Butyryl-ACP + Malonyl-acyl-carrierprotein- -> CO2 + 3-Oxohexanoyl-[acp] + ACP | cytosol | 2.3.1.41 | peg.359 and peg.53 | -
(3R)-3-Hydroxyhexanoyl-[acyl-carrier-protein]:NADP+ oxidoreductase | NADP + D-3-Hydroxyhexanoyl-[acp] <-> NADPH + H+ + 3-Oxohexanoyl-[acp] | cytosol | 1.1.1.100 | peg.666 | -
(3R)-3-Hydroxybutanoyl-[acyl-carrier-protein] hydro-lyase | (R)-3-Hydroxydecanoyl-[acyl-carrier protein] <-> H2O + (2E)-Decenoyl-[acp] | cytosol | 2.3.1.85 | peg.280 | -
Decanoyl-[acyl-carrier protein]:malonyl-CoA | NADH + H+ + (2E)-Decenoyl-[acp] -> NAD + Decanoyl-ACP | cytosol | 1.3.1.9 | peg.407 | -
(3R)-3-Hydroxybutanoyl-[acyl-carrier-protein] hydro-lyase | D-3-Hydroxyhexanoyl-[acp] <-> H2O + (2E)-Hexenoyl-[acp] | cytosol | 2.3.1.85 | peg.280 | -
Hexanoyl-[acyl-carrier protein]:malonyl-CoA | NADH + H+ + (2E)-Hexenoyl-[acp] -> NAD + Hexanoyl-ACP | cytosol | 1.3.1.9 | peg.407 | -
(3R)-3-Hydroxypalmitoyl-[acyl-carrier-protein] hydro-lyase | R-3-hydroxypalmitoyl-acyl-carrierprotein- <-> H2O + (2E)-Hexadecenoyl-[acp] | cytosol | 2.3.1.85 | peg.280 | -
Hexadecanoyl-[acyl-carrier protein]:malonyl-CoA | NADH + H+ + (2E)-Hexadecenoyl-[acp] -> NAD + hexadecanoyl-acp | cytosol | 1.3.1.9 | peg.407 | -
(3R)-3-Hydroxybutanoyl-[acyl-carrier-protein] hydro-lyase | (R)-3-Hydroxybutanoyl-[acyl-carrier protein] <-> H2O + But-2-enoyl-[acyl-carrier protein] | cytosol | 4.2.1.58 | peg.280 | -
Butyryl-[acyl-carrier protein]:malonyl-CoA | NADH + H+ + But-2-enoyl-[acyl-carrier protein] -> NAD + Butyryl-ACP | cytosol | 1.3.1.9 | peg.407 | -
(3R)-3-Hydroxybutanoyl-[acyl-carrier-protein] hydro-lyase | D-3-Hydroxydodecanoyl-[acp] <-> H2O + (2E)-Dodecenoyl-[acp] | cytosol | 2.3.1.85 | peg.280 | -
Dodecanoyl-[acyl-carrier protein]:malonyl-CoA | NADH + H+ + (2E)-Dodecenoyl-[acp] -> NAD + Dodecanoyl-ACP | cytosol | 1.3.1.9 | peg.407 | -
(3R)-3-Hydroxypalmitoyl-[acyl-carrier-protein] hydro-lyase | HMA <-> H2O + (2E)-Tetradecenoyl-[acp] | cytosol | 2.3.1.85 | peg.280 | -
Tetradecanoyl-[acyl-carrier protein]:malonyl-CoA | NADH + H+ + (2E)-Tetradecenoyl-[acp] -> NAD + Myristoyl-ACP | cytosol | 1.3.1.9 | peg.407 | -
Acetyl-CoA:carbon-dioxide ligase (ADP-forming) | Acetyl-CoA + Carboxybiotin-carboxyl-carrier protein <-> Malonyl-CoA + Holo-[carboxylase] | cytosol | 6.4.1.2 | peg.771 | -
biotin-carboxyl-carrier-protein:carbon-dioxide ligase (ADP-forming) | ATP + H2CO3 + Holo-[carboxylase] <-> ADP + Phosphate + H+ + Carboxybiotin-carboxyl-carrier protein | cytosol | 6.3.4.14 | peg.251 and peg.331 | -

Genes: peg.407, peg.771, peg.359, peg.53, peg.666, peg.280, peg.251, peg.331, peg.795